Transport in Lactiplantibacillus plantarum
Subsystem of Lactobacillus plantarum strain FBR5 (Tjmoutinho/Lactobacillus), a genome-scale metabolic model of Lactiplantibacillus plantarum. It holds 107 reactions and 113 genes.
The model file names no subsystems; reactions are grouped by the subsystem or pathway that their identifiers have in BiGG, VMH, KEGG or MetaCyc, so a group may be only a fragment of its pathway.

reaction | equation | compartment | EC | gene rule | PMID
hydrogenase (ubiquinone-8: 2 protons) | 2 H+ [cytosol] + H2 [cytosol] + Ubiquinone-8 [cytosol] -> 2 H+ [extracellular] + Ubiquinol-8 [cytosol] | several | 1.18.99.1 | 1590_._196_._peg_._2043 | -
L-methionine R-oxide transport via ABC system | H2O [cytosol] + ATP [cytosol] + L-methionine R-oxide [extracellular] -> ADP [cytosol] + Phosphate [cytosol] + H+ [cytosol] + L-methionine R-oxide [cytosol] | several | - | (1590_._196_._peg_._1396 or 1590_._196_._peg_._1791) and (1590_._196_._peg_._1397 or 1590_._196_._peg_._1790) | -
Lead (Pb+2) ABC transporter | H2O [cytosol] + ATP [cytosol] + Pb [cytosol] -> ADP [cytosol] + Phosphate [cytosol] + H+ [cytosol] + Pb [extracellular] | several | - | 1590_._196_._peg_._1294 or 1590_._196_._peg_._1895 or 1590_._196_._peg_._2471 | -
glycine transport in/out via proton symport | Glycine [extracellular] + H+ [extracellular] <-> Glycine [cytosol] + H+ [cytosol] | several | 2.A.3.1.- | 1590_._196_._peg_._1734 or 1590_._196_._peg_._1915 or 1590_._196_._peg_._923 | -
oligopeptide-transporting ATPase | H2O [cytosol] + ATP [cytosol] + L-alanylglycine [extracellular] -> ADP [cytosol] + Phosphate [cytosol] + H+ [cytosol] + L-alanylglycine [cytosol] | several | 3.6.3.23, 3.A.1.5.- | 1590_._196_._peg_._2249 or 1590_._196_._peg_._2247 or 1590_._196_._peg_._2248 or (1590_._196_._peg_._1489 or 1590_._196_._peg_._2245 or 1590_._196_._peg_._2321 or 1590_._196_._peg_._2322 or 1590_._196_._peg_._2600 or 1590_._196_._peg_._2849 or 1590_._196_._peg_._2870 or 1590_._196_._peg_._659) | -
Dipeptide transport via ABC system (ala-thr) | H2O [cytosol] + ATP [cytosol] + ala-L-Thr-L [extracellular] -> ADP [cytosol] + Phosphate [cytosol] + H+ [cytosol] + ala-L-Thr-L [cytosol] | several | 3.A.1.5.- | 1590_._196_._peg_._2249 or 1590_._196_._peg_._2247 or 1590_._196_._peg_._2248 or (1590_._196_._peg_._1489 or 1590_._196_._peg_._2245 or 1590_._196_._peg_._2321 or 1590_._196_._peg_._2322 or 1590_._196_._peg_._2600 or 1590_._196_._peg_._2849 or 1590_._196_._peg_._2870 or 1590_._196_._peg_._659) | -
Dipeptide transport via ABC system (ala-glu) | H2O [cytosol] + ATP [cytosol] + ala-L-glu-L [extracellular] -> ADP [cytosol] + Phosphate [cytosol] + H+ [cytosol] + ala-L-glu-L [cytosol] | several | 3.A.1.5.- | 1590_._196_._peg_._2249 or 1590_._196_._peg_._2247 or 1590_._196_._peg_._2248 or (1590_._196_._peg_._1489 or 1590_._196_._peg_._2245 or 1590_._196_._peg_._2321 or 1590_._196_._peg_._2322 or 1590_._196_._peg_._2600 or 1590_._196_._peg_._2849 or 1590_._196_._peg_._2870 or 1590_._196_._peg_._659) | -
salicin transport via PEP:Pyr PTS | Phosphoenolpyruvate [cytosol] + Salicin [extracellular] <-> Pyruvate [cytosol] + Salicin-6P [cytosol] | several | - | (1590_._196_._peg_._117 or 1590_._196_._peg_._1513 or 1590_._196_._peg_._1532 or 1590_._196_._peg_._2979 or 1590_._196_._peg_._2983) and (1590_._196_._peg_._1513 or 1590_._196_._peg_._1532 or 1590_._196_._peg_._2979 or 1590_._196_._peg_._2983) and (1590_._196_._peg_._1513 or 1590_._196_._peg_._1532 or 1590_._196_._peg_._2979 or 1590_._196_._peg_._2983) and 1590_._196_._peg_._2255 | -
D-glucosamine transport via PEP:Pyr PTS | Phosphoenolpyruvate [cytosol] + GLUM [extracellular] <-> Pyruvate [cytosol] + D-Glucosamine phosphate [cytosol] | several | - | 1590_._196_._peg_._2255 | -
D-fructose transport via PEP:Pyr PTS | Phosphoenolpyruvate [cytosol] + D-Fructose [extracellular] <-> Pyruvate [cytosol] + D-fructose-1-phosphate [cytosol] | several | - | 1590_._196_._peg_._2255 and 1590_._196_._peg_._368 and 1590_._196_._peg_._368 and 1590_._196_._peg_._368 | -
mannitol transport via PEP:Pyr PTS | Phosphoenolpyruvate [cytosol] + D-Mannitol [extracellular] <-> Pyruvate [cytosol] + D-mannitol-1-phosphate [cytosol] | several | - | 1590_._196_._peg_._2255 and 1590_._196_._peg_._2348 and 1590_._196_._peg_._2348 and 1590_._196_._peg_._2350 | -
maltose transport via PEP:Pyr PTS | Phosphoenolpyruvate [cytosol] + Maltose [extracellular] <-> Pyruvate [cytosol] + maltose-6-phosphate [cytosol] | several | - | 1590_._196_._peg_._2255 | -
sucrose transport via PEP:Pyr PTS | Phosphoenolpyruvate [cytosol] + Sucrose [extracellular] <-> Pyruvate [cytosol] + 6-Phosphosucrose [cytosol] | several | - | (1590_._196_._peg_._1146 or 1590_._196_._peg_._2310) and (1590_._196_._peg_._1146 or 1590_._196_._peg_._2310) and 1590_._196_._peg_._2255 | -
Galactitol transport via PEP:Pyr PTS | Phosphoenolpyruvate [cytosol] + Dulcose [extracellular] <-> Pyruvate [cytosol] + Galactitol 1-phosphate [cytosol] | several | - | 1590_._196_._peg_._2255 and 1590_._196_._peg_._2961 and 1590_._196_._peg_._2962 | -
N-Acetyl-D-glucosamine transport via PEP:Pyr PTS | Phosphoenolpyruvate [cytosol] + N-Acetyl-D-glucosamine [extracellular] <-> Pyruvate [cytosol] + N-Acetyl-D-glucosamine 6-phosphate [cytosol] | several | - | (1590_._196_._peg_._1714 or 1590_._196_._peg_._2494) and (1590_._196_._peg_._1714 or 1590_._196_._peg_._2494) and 1590_._196_._peg_._2255 | -
arbutin transport via PEP:Pyr PTS | Phosphoenolpyruvate [cytosol] + Ursin [extracellular] <-> Pyruvate [cytosol] + Arbutin-6P [cytosol] | several | - | (1590_._196_._peg_._117 or 1590_._196_._peg_._1513 or 1590_._196_._peg_._1532 or 1590_._196_._peg_._2979 or 1590_._196_._peg_._2983) and (1590_._196_._peg_._1513 or 1590_._196_._peg_._1532 or 1590_._196_._peg_._2979 or 1590_._196_._peg_._2983) and (1590_._196_._peg_._1513 or 1590_._196_._peg_._1532 or 1590_._196_._peg_._2979 or 1590_._196_._peg_._2983) and 1590_._196_._peg_._2255 | -
D-sorbitol transport via PEP:Pyr PTS | Phosphoenolpyruvate [cytosol] + Sorbitol [extracellular] <-> Pyruvate [cytosol] + Sorbitol 6-phosphate [cytosol] | several | - | 1590_._196_._peg_._2255 and 1590_._196_._peg_._2897 and 1590_._196_._peg_._2899 | -
D-mannose transport via PEP:Pyr PTS | Phosphoenolpyruvate [cytosol] + D-Mannose [extracellular] <-> Pyruvate [cytosol] + D-mannose-6-phosphate [cytosol] | several | - | 1590_._196_._peg_._2116 or ((1590_._196_._peg_._2114 or 1590_._196_._peg_._2119 or 1590_._196_._peg_._2120) and (1590_._196_._peg_._2114 or 1590_._196_._peg_._2119 or 1590_._196_._peg_._2120) and 1590_._196_._peg_._2115 and 1590_._196_._peg_._2255) | -
D-glucose transport via PEP:Pyr PTS | D-Glucose [extracellular] + Phosphoenolpyruvate [cytosol] <-> Pyruvate [cytosol] + D-glucose-6-phosphate [cytosol] | several | - | 1590_._196_._peg_._2255 | -
trehalose transport via PEP:Pyr PTS | Phosphoenolpyruvate [cytosol] + TRHL [extracellular] <-> Pyruvate [cytosol] + Trehalose 6-phosphate [cytosol] | several | - | (1590_._196_._peg_._1127 or 1590_._196_._peg_._2377 or 1590_._196_._peg_._2378) and (1590_._196_._peg_._1127 or 1590_._196_._peg_._2377 or 1590_._196_._peg_._2378) and 1590_._196_._peg_._2255 | -
cellobiose transport via PEP:Pyr PTS | Phosphoenolpyruvate [cytosol] + CELB [extracellular] <-> Pyruvate [cytosol] + cellobiose 6-phoshate [cytosol] | several | - | ((1590_._196_._peg_._116 or 1590_._196_._peg_._1222 or 1590_._196_._peg_._1331 or 1590_._196_._peg_._2018 or 1590_._196_._peg_._2361 or 1590_._196_._peg_._2394 or 1590_._196_._peg_._2988 or 1590_._196_._peg_._311 or 1590_._196_._peg_._314) and (1590_._196_._peg_._118 or 1590_._196_._peg_._802)) or (1590_._196_._peg_._117 or 1590_._196_._peg_._1332 or 1590_._196_._peg_._801) | -
Cadmium-translocating P-type ATPase | H2O [cytosol] + ATP [cytosol] + Cd2+ [cytosol] -> ADP [cytosol] + Phosphate [cytosol] + H+ [cytosol] + Cd2+ [extracellular] | several | 3.6.3.3, 3.6.3.46, 3.A.3.-.- | 1590_._196_._peg_._1294 or 1590_._196_._peg_._1895 or 1590_._196_._peg_._2471 | -
ATP phosphohydrolase (glycerol-3-phosphate-importing) | H2O [cytosol] + ATP [cytosol] + Glycerol-3-phosphate [extracellular] -> ADP [cytosol] + Phosphate [cytosol] + H+ [cytosol] + Glycerol-3-phosphate [cytosol] | several | 3.6.3.20, 7.6.2.j | 1590_._196_._peg_._224 or 1590_._196_._peg_._225 | -
H2Ot5 | H2O [cytosol] -> H2O [extracellular] | several | - | - | -
Na+/glutamate symport | L-Glutamate [extracellular] + Na+ [extracellular] <-> L-Glutamate [cytosol] + Na+ [cytosol] | several | - | 1590_._196_._peg_._2274 | -
L-arabinose transport via proton symport | H+ [extracellular] + L-Arabinose [extracellular] <-> H+ [cytosol] + L-Arabinose [cytosol] | several | - | 1590_._196_._peg_._2951 | -
oligopeptide-transporting ATPase | H2O [cytosol] + ATP [cytosol] + Cys-Gly [extracellular] -> ADP [cytosol] + Phosphate [cytosol] + H+ [cytosol] + Cys-Gly [cytosol] | several | 3.6.3.23, 3.A.1.5.- | 1590_._196_._peg_._2249 or 1590_._196_._peg_._2247 or 1590_._196_._peg_._2248 or (1590_._196_._peg_._1489 or 1590_._196_._peg_._2245 or 1590_._196_._peg_._2321 or 1590_._196_._peg_._2322 or 1590_._196_._peg_._2600 or 1590_._196_._peg_._2849 or 1590_._196_._peg_._2870 or 1590_._196_._peg_._659) | -
D-gluconate transport via proton symport, reversible | H+ [extracellular] + GLCN [extracellular] <-> H+ [cytosol] + GLCN [cytosol] | several | - | 1590_._196_._peg_._1922 | -
Ammonia transport via diffusion | NH3 [extracellular] <-> NH3 [cytosol] | several | - | 1590_._196_._peg_._2192 | -
iron (II) transport via ABC system | H2O [cytosol] + ATP [cytosol] + Fe2+ [extracellular] -> ADP [cytosol] + Phosphate [cytosol] + H+ [cytosol] + Fe2+ [cytosol] | several | - | 1590_._196_._peg_._57 | -
oligopeptide-transporting ATPase | H2O [cytosol] + ATP [cytosol] + Gly-Met [extracellular] -> ADP [cytosol] + Phosphate [cytosol] + H+ [cytosol] + Gly-Met [cytosol] | several | 3.6.3.23, 3.A.1.5.- | 1590_._196_._peg_._2249 or 1590_._196_._peg_._2247 or 1590_._196_._peg_._2248 or (1590_._196_._peg_._1489 or 1590_._196_._peg_._2245 or 1590_._196_._peg_._2321 or 1590_._196_._peg_._2322 or 1590_._196_._peg_._2600 or 1590_._196_._peg_._2849 or 1590_._196_._peg_._2870 or 1590_._196_._peg_._659) | -
phosphate-transporting ATPase | H2O [cytosol] + ATP [cytosol] + Phosphate [extracellular] <-> ADP [cytosol] + 2 Phosphate [cytosol] + H+ [cytosol] | several | 3.6.3.27, 3.A.1.7.-, 7.3.2.1 | (1590_._196_._peg_._2549 or 1590_._196_._peg_._2559) and (1590_._196_._peg_._2562 or 1590_._196_._peg_._2563) and 1590_._196_._peg_._2560 and 1590_._196_._peg_._2561 | -
nonpolar-amino-acid-transporting ATPase | H2O [cytosol] + ATP [cytosol] + L-Methionine [extracellular] -> ADP [cytosol] + Phosphate [cytosol] + L-Methionine [cytosol] + H+ [cytosol] | several | 3.6.3.22 | (1590_._196_._peg_._1396 or 1590_._196_._peg_._1791) and (1590_._196_._peg_._1397 or 1590_._196_._peg_._1790) | -
cytochrome oxidase bo3 (ubiquinol-8: 2.5 protons) | 0.5 O2 [cytosol] + 2.5 H+ [cytosol] + Ubiquinol-8 [cytosol] -> H2O [cytosol] + 2.5 H+ [extracellular] + Ubiquinone-8 [cytosol] | several | - | 1590_._196_._peg_._2042 and 1590_._196_._peg_._2043 | -
Choline ABC transport | H2O [cytosol] + ATP [cytosol] + Choline sulfate [extracellular] -> ADP [cytosol] + Phosphate [cytosol] + H+ [cytosol] + Choline sulfate [cytosol] | several | - | 1590_._196_._peg_._1618 | -
zinc transport via ABC system | H2O [cytosol] + ATP [cytosol] + Zn2+ [extracellular] -> ADP [cytosol] + Phosphate [cytosol] + Zn2+ [cytosol] + H+ [cytosol] | several | 3.A.1.15.-, 7.2.2.s | 1590_._196_._peg_._289 | -
choline transport via ABC system | H2O [cytosol] + ATP [cytosol] + Choline [extracellular] -> ADP [cytosol] + Phosphate [cytosol] + H+ [cytosol] + Choline [cytosol] | several | - | 1590_._196_._peg_._1618 | -
oligopeptide-transporting ATPase | H2O [cytosol] + ATP [cytosol] + ala-L-asp-L [extracellular] -> ADP [cytosol] + Phosphate [cytosol] + H+ [cytosol] + ala-L-asp-L [cytosol] | several | 3.6.3.23, 3.A.1.5.- | 1590_._196_._peg_._2249 or 1590_._196_._peg_._2247 or 1590_._196_._peg_._2248 or (1590_._196_._peg_._1489 or 1590_._196_._peg_._2245 or 1590_._196_._peg_._2321 or 1590_._196_._peg_._2322 or 1590_._196_._peg_._2600 or 1590_._196_._peg_._2849 or 1590_._196_._peg_._2870 or 1590_._196_._peg_._659) | -
Gly-Phe ABC transporters | H2O [cytosol] + ATP [cytosol] + Gly-Phe [extracellular] -> ADP [cytosol] + Phosphate [cytosol] + H+ [cytosol] + Gly-Phe [cytosol] | several | 3.A.1.5.- | 1590_._196_._peg_._2249 or 1590_._196_._peg_._2247 or 1590_._196_._peg_._2248 or (1590_._196_._peg_._1489 or 1590_._196_._peg_._2245 or 1590_._196_._peg_._2321 or 1590_._196_._peg_._2322 or 1590_._196_._peg_._2600 or 1590_._196_._peg_._2849 or 1590_._196_._peg_._2870 or 1590_._196_._peg_._659) | -
D-serine transport via proton symport | H+ [extracellular] + D-Serine [extracellular] <-> H+ [cytosol] + D-Serine [cytosol] | several | 2.A.3.1.- | 1590_._196_._peg_._1734 or 1590_._196_._peg_._1915 or 1590_._196_._peg_._923 | -
SERt2 | L-Serine [extracellular] + H+ [extracellular] <-> L-Serine [cytosol] + H+ [cytosol] | several | 2.A.42.-.- | (1590_._196_._peg_._1734 or 1590_._196_._peg_._1915 or 1590_._196_._peg_._923) or 1590_._196_._peg_._269 | -
D-xylose transport in via proton symport | H+ [extracellular] + Xylose [extracellular] <-> H+ [cytosol] + Xylose [cytosol] | several | - | 1590_._196_._peg_._2951 or (1590_._196_._peg_._2176 or 1590_._196_._peg_._669) | -
ferrichrome transport via ABC system | H2O [cytosol] + ATP [cytosol] + Ferrichrome [extracellular] -> ADP [cytosol] + Phosphate [cytosol] + H+ [cytosol] + Ferrichrome [cytosol] | several | - | 1590_._196_._peg_._1246 | -
D-methionine transport via ABC system | H2O [cytosol] + ATP [cytosol] + D-Methionine [extracellular] -> ADP [cytosol] + Phosphate [cytosol] + H+ [cytosol] + D-Methionine [cytosol] | several | 7.4.2.j | (1590_._196_._peg_._1396 or 1590_._196_._peg_._1791) and (1590_._196_._peg_._1397 or 1590_._196_._peg_._1790) | -
Butyro-betaine ABC transport | H2O [cytosol] + ATP [cytosol] + Butyro-betaine [extracellular] -> ADP [cytosol] + Phosphate [cytosol] + H+ [cytosol] + Butyro-betaine [cytosol] | several | - | 1590_._196_._peg_._2207 and 1590_._196_._peg_._2207 and 1590_._196_._peg_._2208 | -
Gly-Cys ABC transporters | H2O [cytosol] + ATP [cytosol] + Gly-Cys [extracellular] -> ADP [cytosol] + Phosphate [cytosol] + H+ [cytosol] + Gly-Cys [cytosol] | several | 3.A.1.5.- | 1590_._196_._peg_._2249 or 1590_._196_._peg_._2247 or 1590_._196_._peg_._2248 or (1590_._196_._peg_._1489 or 1590_._196_._peg_._2245 or 1590_._196_._peg_._2321 or 1590_._196_._peg_._2322 or 1590_._196_._peg_._2600 or 1590_._196_._peg_._2849 or 1590_._196_._peg_._2870 or 1590_._196_._peg_._659) | -
Xanthine ion-coupled transport | H+ [extracellular] + XAN [extracellular] <-> H+ [cytosol] + XAN [cytosol] | several | 2.A.40.-.- | 1590_._196_._peg_._864 | -
oligopeptide-transporting ATPase | H2O [cytosol] + ATP [cytosol] + Gly-Gln [extracellular] -> ADP [cytosol] + Phosphate [cytosol] + H+ [cytosol] + Gly-Gln [cytosol] | several | 3.6.3.23, 3.A.1.5.- | 1590_._196_._peg_._2249 or 1590_._196_._peg_._2247 or 1590_._196_._peg_._2248 or (1590_._196_._peg_._1489 or 1590_._196_._peg_._2245 or 1590_._196_._peg_._2321 or 1590_._196_._peg_._2322 or 1590_._196_._peg_._2600 or 1590_._196_._peg_._2849 or 1590_._196_._peg_._2870 or 1590_._196_._peg_._659) | -
allantoin transport in via proton symport | H+ [extracellular] + Allantoin [extracellular] <-> H+ [cytosol] + Allantoin [cytosol] | several | - | 1590_._196_._peg_._1886 | -
riboflavin transport in via proton symport | H+ [extracellular] + Riboflavin [extracellular] <-> H+ [cytosol] + Riboflavin [cytosol] | several | - | 1590_._196_._peg_._2677 | -
D-alanine transport via proton symport | H+ [extracellular] + D-Alanine [extracellular] <-> H+ [cytosol] + D-Alanine [cytosol] | several | 2.A.3.1.- | (1590_._196_._peg_._1734 or 1590_._196_._peg_._1915 or 1590_._196_._peg_._923) or (1590_._196_._peg_._1734 or 1590_._196_._peg_._1915 or 1590_._196_._peg_._923) | -
D-galactose transport in via proton symport | H+ [extracellular] + Galactose [extracellular] <-> H+ [cytosol] + Galactose [cytosol] | several | - | 1590_._196_._peg_._2951 | -
cytosine transport in via proton symport | H+ [extracellular] + Cytosine [extracellular] <-> H+ [cytosol] + Cytosine [cytosol] | several | - | 1590_._196_._peg_._1886 | -
Na+/malate symporter | L-Malate [extracellular] + Na+ [extracellular] <-> L-Malate [cytosol] + Na+ [cytosol] | several | - | 1590_._196_._peg_._2820 or 1590_._196_._peg_._3129 | -
a-ketoglutarate/malate translocator, extracellular | 2-Oxoglutarate [cytosol] + L-Malate [extracellular] <-> 2-Oxoglutarate [extracellular] + L-Malate [cytosol] | several | - | 1590_._196_._peg_._3118 | -
Transport of a-ketoglutarate, extracellular | 2-Oxoglutarate [extracellular] + H+ [extracellular] <-> 2-Oxoglutarate [cytosol] + H+ [cytosol] | several | 2.A.1.6.- | 1590_._196_._peg_._2820 or 1590_._196_._peg_._3129 | -
Maltose permease MAL31 | H+ [extracellular] + L-Malate [extracellular] <-> H+ [cytosol] + L-Malate [cytosol] | several | 2.A.56.-.- | 1590_._196_._peg_._2820 or 1590_._196_._peg_._3129 | -
Thiamine transporter | H+ [extracellular] + Thiamin [extracellular] <-> H+ [cytosol] + Thiamin [cytosol] | several | - | 1590_._196_._peg_._1886 | -
L-lactate reversible transport via proton symport | H+ [extracellular] + L-Lactate [extracellular] <-> H+ [cytosol] + L-Lactate [cytosol] | several | - | 1590_._196_._peg_._1342 | -
L-lysine reversible transport via proton symport | L-Lysine [extracellular] + H+ [extracellular] <-> L-Lysine [cytosol] + H+ [cytosol] | several | - | 1590_._196_._peg_._3054 | -
Glycine betaine transport via ABC system | H2O [cytosol] + ATP [cytosol] + BET [extracellular] -> ADP [cytosol] + Phosphate [cytosol] + H+ [cytosol] + BET [cytosol] | several | 3.A.1.12.- | (1590_._196_._peg_._2207 and 1590_._196_._peg_._2207 and 1590_._196_._peg_._2208) or 1590_._196_._peg_._2208 | -
Gly-Try ABC transporters | H2O [cytosol] + ATP [cytosol] + Gly-Tyr [extracellular] -> ADP [cytosol] + Phosphate [cytosol] + H+ [cytosol] + Gly-Tyr [cytosol] | several | 3.A.1.5.- | 1590_._196_._peg_._2249 or 1590_._196_._peg_._2247 or 1590_._196_._peg_._2248 or (1590_._196_._peg_._1489 or 1590_._196_._peg_._2245 or 1590_._196_._peg_._2321 or 1590_._196_._peg_._2322 or 1590_._196_._peg_._2600 or 1590_._196_._peg_._2849 or 1590_._196_._peg_._2870 or 1590_._196_._peg_._659) | -
ATP phosphohydrolase (ferric-ion-transporting) | H2O [cytosol] + ATP [cytosol] + fe3 [extracellular] -> ADP [cytosol] + Phosphate [cytosol] + H+ [cytosol] + fe3 [cytosol] | several | 3.6.3.30, 7.2.2.e | - | -
Proton sodium antiport | H+ [cytosol] + Na+ [extracellular] <-> H+ [extracellular] + Na+ [cytosol] | several | - | (1590_._196_._peg_._2154 or 1590_._196_._peg_._2267 or 1590_._196_._peg_._2944) or (1590_._196_._peg_._1516 or 1590_._196_._peg_._2628 or 1590_._196_._peg_._494 or 1590_._196_._peg_._548) or (1590_._196_._peg_._1516 or 1590_._196_._peg_._2628 or 1590_._196_._peg_._494 or 1590_._196_._peg_._548) | -
manganese transport in via proton symport | Mn2+ [extracellular] + H+ [extracellular] -> Mn2+ [cytosol] + H+ [cytosol] | several | 2.A.55.-.- | 1590_._196_._peg_._1694 or 1590_._196_._peg_._2384 or 1590_._196_._peg_._248 | -
cobalt transport in/out via permease (no H+) | Co2+ [cytosol] <-> Co2+ [extracellular] | several | - | 1590_._196_._peg_._724 | -
arsenobetaine transport in via ABC system | H2O [cytosol] + ATP [cytosol] + ARSENOBETAINE [extracellular] -> ADP [cytosol] + Phosphate [cytosol] + H+ [cytosol] + ARSENOBETAINE [cytosol] | several | - | 1590_._196_._peg_._2207 and 1590_._196_._peg_._2207 and 1590_._196_._peg_._2208 | -
L-methionine S-oxide transport via ABC system | H2O [cytosol] + ATP [cytosol] + L-Methionine S-oxide [extracellular] -> ADP [cytosol] + Phosphate [cytosol] + H+ [cytosol] + L-Methionine S-oxide [cytosol] | several | - | (1590_._196_._peg_._1396 or 1590_._196_._peg_._1791) and (1590_._196_._peg_._1397 or 1590_._196_._peg_._1790) | -
Mercury (Hg+2) ABC transporter | H2O [cytosol] + ATP [cytosol] + Hg2+ [cytosol] -> ADP [cytosol] + Phosphate [cytosol] + H+ [cytosol] + Hg2+ [extracellular] | several | - | 1590_._196_._peg_._1294 or 1590_._196_._peg_._1895 or 1590_._196_._peg_._2471 | -
oligopeptide-transporting ATPase | H2O [cytosol] + ATP [cytosol] + Ala-Leu [extracellular] -> ADP [cytosol] + Phosphate [cytosol] + H+ [cytosol] + Ala-Leu [cytosol] | several | 3.6.3.23, 3.A.1.5.- | 1590_._196_._peg_._2249 or 1590_._196_._peg_._2247 or 1590_._196_._peg_._2248 or (1590_._196_._peg_._1489 or 1590_._196_._peg_._2245 or 1590_._196_._peg_._2321 or 1590_._196_._peg_._2322 or 1590_._196_._peg_._2600 or 1590_._196_._peg_._2849 or 1590_._196_._peg_._2870 or 1590_._196_._peg_._659) | -
oligopeptide-transporting ATPase | H2O [cytosol] + ATP [cytosol] + gly-asp-L [extracellular] -> ADP [cytosol] + Phosphate [cytosol] + H+ [cytosol] + gly-asp-L [cytosol] | several | 3.6.3.23 | 1590_._196_._peg_._2249 or 1590_._196_._peg_._2247 or 1590_._196_._peg_._2248 or (1590_._196_._peg_._1489 or 1590_._196_._peg_._2245 or 1590_._196_._peg_._2321 or 1590_._196_._peg_._2322 or 1590_._196_._peg_._2600 or 1590_._196_._peg_._2849 or 1590_._196_._peg_._2870 or 1590_._196_._peg_._659) | -
cytochrome oxidase bd (menaquinol-8: 2 protons) | 0.5 O2 [cytosol] + 2 H+ [cytosol] + Menaquinol 8 [cytosol] -> H2O [cytosol] + 2 H+ [extracellular] + Menaquinone 8 [cytosol] | several | - | 1590_._196_._peg_._2043 or 1590_._196_._peg_._2042 | -
monosaccharide-transporting ATPase | H2O [cytosol] + ATP [cytosol] + D-Ribose [extracellular] -> ADP [cytosol] + Phosphate [cytosol] + H+ [cytosol] + D-Ribose [cytosol] | several | 3.6.3.17 | 1590_._196_._peg_._2893 | -
Hypoxanthine ion-coupled transport | H+ [extracellular] + HYXN [extracellular] <-> H+ [cytosol] + HYXN [cytosol] | several | - | 1590_._196_._peg_._1564 or 1590_._196_._peg_._862 | -
Crotono-betaine ABC transport | H2O [cytosol] + ATP [cytosol] + crotonobetaine [extracellular] -> ADP [cytosol] + Phosphate [cytosol] + H+ [cytosol] + crotonobetaine [cytosol] | several | - | 1590_._196_._peg_._2207 and 1590_._196_._peg_._2207 and 1590_._196_._peg_._2208 | -
Dipeptide transport via ABC system (gly-pro-L) | H2O [cytosol] + ATP [cytosol] + gly-pro-L [extracellular] -> ADP [cytosol] + Phosphate [cytosol] + H+ [cytosol] + gly-pro-L [cytosol] | several | 3.A.1.5.- | 1590_._196_._peg_._2249 or 1590_._196_._peg_._2247 or 1590_._196_._peg_._2248 or (1590_._196_._peg_._1489 or 1590_._196_._peg_._2245 or 1590_._196_._peg_._2321 or 1590_._196_._peg_._2322 or 1590_._196_._peg_._2600 or 1590_._196_._peg_._2849 or 1590_._196_._peg_._2870 or 1590_._196_._peg_._659) | -
Gly-Leu ABC transporters | H2O [cytosol] + ATP [cytosol] + Gly-Leu [extracellular] -> ADP [cytosol] + Phosphate [cytosol] + H+ [cytosol] + Gly-Leu [cytosol] | several | 3.A.1.5.- | 1590_._196_._peg_._2249 or 1590_._196_._peg_._2247 or 1590_._196_._peg_._2248 or (1590_._196_._peg_._1489 or 1590_._196_._peg_._2245 or 1590_._196_._peg_._2321 or 1590_._196_._peg_._2322 or 1590_._196_._peg_._2600 or 1590_._196_._peg_._2849 or 1590_._196_._peg_._2870 or 1590_._196_._peg_._659) | -
Biotin ABC transporter | H2O [cytosol] + ATP [cytosol] + BIOT [extracellular] -> ADP [cytosol] + Phosphate [cytosol] + H+ [cytosol] + BIOT [cytosol] | several | - | 1590_._196_._peg_._2181 | -
ABC-type manganese permease complex | H2O [cytosol] + ATP [cytosol] + Mn2+ [extracellular] -> ADP [cytosol] + Phosphate [cytosol] + Mn2+ [cytosol] + H+ [cytosol] | several | 3.6.3.35, 3.A.1.15.-, 7.2.2.c | 1590_._196_._peg_._3124 and 1590_._196_._peg_._3125 and 1590_._196_._peg_._3126 | -
O2 transport via diffusion | O2 [extracellular] <-> O2 [cytosol] | several | - | - | -
Dipeptide transport via ABC system (gly-glu) | H2O [cytosol] + ATP [cytosol] + gly-glu-L [extracellular] -> ADP [cytosol] + Phosphate [cytosol] + H+ [cytosol] + gly-glu-L [cytosol] | several | - | 1590_._196_._peg_._2249 or 1590_._196_._peg_._2247 or 1590_._196_._peg_._2248 or (1590_._196_._peg_._1489 or 1590_._196_._peg_._2245 or 1590_._196_._peg_._2321 or 1590_._196_._peg_._2322 or 1590_._196_._peg_._2600 or 1590_._196_._peg_._2849 or 1590_._196_._peg_._2870 or 1590_._196_._peg_._659) | -
oligopeptide-transporting ATPase | H2O [cytosol] + ATP [cytosol] + Ala-Gln [extracellular] -> ADP [cytosol] + Phosphate [cytosol] + H+ [cytosol] + Ala-Gln [cytosol] | several | 3.6.3.23, 3.A.1.5.- | 1590_._196_._peg_._2249 or 1590_._196_._peg_._2247 or 1590_._196_._peg_._2248 or (1590_._196_._peg_._1489 or 1590_._196_._peg_._2245 or 1590_._196_._peg_._2321 or 1590_._196_._peg_._2322 or 1590_._196_._peg_._2600 or 1590_._196_._peg_._2849 or 1590_._196_._peg_._2870 or 1590_._196_._peg_._659) | -
Uracil permease | H+ [extracellular] + Uracil [extracellular] <-> H+ [cytosol] + Uracil [cytosol] | several | 2.A.40.-.- | 1590_._196_._peg_._1886 or 1590_._196_._peg_._1379 | -
ATP phosphohydrolase (polar-amino-acid-importing) | H2O [cytosol] + ATP [cytosol] + L-Glutamine [extracellular] -> ADP [cytosol] + Phosphate [cytosol] + L-Glutamine [cytosol] + H+ [cytosol] | several | 3.6.3.21, 7.4.2.1 | 1590_._196_._peg_._1538 | -
Dipeptide transport via ABC system (met-ala) | H2O [cytosol] + ATP [cytosol] + met-L-ala-L [extracellular] -> ADP [cytosol] + Phosphate [cytosol] + H+ [cytosol] + met-L-ala-L [cytosol] | several | 3.A.1.5.- | 1590_._196_._peg_._2249 or 1590_._196_._peg_._2247 or 1590_._196_._peg_._2248 or (1590_._196_._peg_._1489 or 1590_._196_._peg_._2245 or 1590_._196_._peg_._2321 or 1590_._196_._peg_._2322 or 1590_._196_._peg_._2600 or 1590_._196_._peg_._2849 or 1590_._196_._peg_._2870 or 1590_._196_._peg_._659) | -
Dipeptide transport via ABC system (gly-asn) | H2O [cytosol] + ATP [cytosol] + gly-asn-L [extracellular] -> ADP [cytosol] + Phosphate [cytosol] + H+ [cytosol] + gly-asn-L [cytosol] | several | 3.A.1.5.- | 1590_._196_._peg_._2249 or 1590_._196_._peg_._2247 or 1590_._196_._peg_._2248 or (1590_._196_._peg_._1489 or 1590_._196_._peg_._2245 or 1590_._196_._peg_._2321 or 1590_._196_._peg_._2322 or 1590_._196_._peg_._2600 or 1590_._196_._peg_._2849 or 1590_._196_._peg_._2870 or 1590_._196_._peg_._659) | -
Potassium uptake | K+ [extracellular] <-> K+ [cytosol] | several | 1.A.1.-.- | 1590_._196_._peg_._903 | -
oligopeptide-transporting ATPase | H2O [cytosol] + ATP [cytosol] + Ala-His [extracellular] -> ADP [cytosol] + Phosphate [cytosol] + H+ [cytosol] + Ala-His [cytosol] | several | 3.6.3.23, 3.A.1.5.- | 1590_._196_._peg_._2249 or 1590_._196_._peg_._2247 or 1590_._196_._peg_._2248 or (1590_._196_._peg_._1489 or 1590_._196_._peg_._2245 or 1590_._196_._peg_._2321 or 1590_._196_._peg_._2322 or 1590_._196_._peg_._2600 or 1590_._196_._peg_._2849 or 1590_._196_._peg_._2870 or 1590_._196_._peg_._659) | -
thiamine transport via ABC system | H2O [cytosol] + ATP [cytosol] + Thiamin [extracellular] -> ADP [cytosol] + Phosphate [cytosol] + H+ [cytosol] + Thiamin [cytosol] | several | 7.6.2.p | 1590_._196_._peg_._2337 and 1590_._196_._peg_._2338 | -
CO2 transporter via diffusion | CO2 [extracellular] <-> CO2 [cytosol] | several | - | - | -
calcium transport in/out via proton antiporter | Ca2+ [extracellular] + H+ [cytosol] -> Ca2+ [cytosol] + H+ [extracellular] | several | 2.A.19.-.- | - | -
folate transport via proton simport | H+ [extracellular] + Folate [extracellular] -> H+ [cytosol] + Folate [cytosol] | several | - | - | -
Branched chain amino acid:H+ symporter (Isoleucine) | H+ [extracellular] + L-Isoleucine [extracellular] -> H+ [cytosol] + L-Isoleucine [cytosol] | several | - | - | -
Octadecanoate transport via proton symport | H+ [extracellular] + ocdca [extracellular] -> H+ [cytosol] + ocdca [cytosol] | several | - | - | -
ATP-dependent permease AUS1 | Lanosterol [extracellular] -> Lanosterol [cytosol] | several | - | - | -
spermidine transport via ABC system | H2O [cytosol] + ATP [cytosol] + Spermidine [extracellular] -> ADP [cytosol] + Phosphate [cytosol] + H+ [cytosol] + Spermidine [cytosol] | several | 3.6.3.31 | - | -
L-valine transport in via proton symport | H+ [extracellular] + L-Valine [extracellular] -> H+ [cytosol] + L-Valine [cytosol] | several | - | - | -
Heme transport via ABC system | H2O [cytosol] + ATP [cytosol] + Heme [extracellular] -> ADP [cytosol] + Phosphate [cytosol] + Heme [cytosol] + H+ [cytosol] | several | - | - | -
Menaquinone transport | Menaquinone 7 [extracellular] -> Menaquinone 7 [cytosol] | several | - | - | -
Pantothenate sodium symporter | PAN [extracellular] + Na+ [extracellular] -> PAN [cytosol] + Na+ [cytosol] | several | - | - | -
NMN permease | Nicotinamide ribonucleotide [extracellular] -> Nicotinamide ribonucleotide [cytosol] | several | - | - | -
sulfate transport in via proton symport | Sulfate [extracellular] + H+ [extracellular] -> Sulfate [cytosol] + H+ [cytosol] | several | 2.A.53.-.- | - | -
chlorideion transport out via diffusion | Cl- [extracellular] -> Cl- [cytosol] | several | - | - | -
Copper transport via ABC system | H2O [cytosol] + ATP [cytosol] + Cu2+ [extracellular] -> ADP [cytosol] + Phosphate [cytosol] + Cu2+ [cytosol] + H+ [cytosol] | several | - | 1590_._196_._peg_._1294 or 1590_._196_._peg_._1895 or 1590_._196_._peg_._2471 | -
Copper-transporting ATPase | H2O [cytosol] + ATP [cytosol] + Cu2+ [cytosol] -> ADP [cytosol] + Phosphate [cytosol] + Cu2+ [extracellular] + H+ [cytosol] | several | 3.6.3.-, 3.6.3.4, 3.A.3.-.- | 1590_._196_._peg_._1294 or 1590_._196_._peg_._1895 or 1590_._196_._peg_._2471 | -
Mg2+-importing ATPase | H2O [cytosol] + ATP [cytosol] + Mg [extracellular] -> ADP [cytosol] + Phosphate [cytosol] + H+ [cytosol] + Mg [cytosol] | several | 3.6.3.2, 7.2.2.m | - | -
magnesium transport in/out via permease (no H+) | Mg [cytosol] <-> Mg [extracellular] | several | 1.A.35.-.- | 1590_._196_._peg_._724 | -